AGORA2 Streptococcus pneumoniae 6963 05: Cell wall biosynthesis
Organism: Streptococcus pneumoniae 6963 05
52 reactions and 21 genes.

1. CDP-glycerol polyglycerophosphate glycerophosphotransferase (CDPGLYCGPT)
   N-Acetyl-beta-D-mannosaminyl-1,4-N-acetyl-D- glucosaminyldiphosphoundecaprenol + 45 CDPglycerol <-> 45 CMP + 45 H+ + Prenol-45n teichoic acid  (cytosol)
   MetaNetX MNXR28650

2. D-alanine-polyphosphoribitol ligase (ALAPGPL)
   45 D-alanine + 45 ATP + Prenol-45n teichoic acid -> 45 AMP + 45 H2O + 45 Diphosphate + Prenol-45n teichoic acid-alanine substituted  (cytosol)
   Genes: SPAR124_RS13460 and SPAR124_RS13475 and SPAR124_RS13470 and SPAR124_RS13465
   MetaNetX MNXR28649

3. Teichoic acid D-alanine substituted export (TECAAE)
   Peptidoglycan polymer (n-1 subunits) + Prenol-45n teichoic acid-alanine substituted <-> glycerol teichoic acid (n=45), linked, D-ala substituted + Undecaprenyl phosphate  (cytosol)
   MetaNetX MNXR28654

4. UDP-N-acetylglucosamine:undecaprenylphosphate N-acetylglucosamine -1-phosphate transferase (ACGAMT), EC 2.7.8.33
   UDP-N-acetyl-alpha-D-glucosamine(2-) + Undecaprenyl phosphate -> UMP + Undecaprenyl diphospho N-acetyl-glucosamine  (cytosol)
   MetaNetX MNXR81467

5. Minor teichoic acid synthesis (n=30) (TECA4S)
   H2O + 30 UDP-N-acetyl-D-galactosamine(2-) + 30 UDPglucose <-> minor teichoic acid (acetylgalactosamine glucose phosphate, n=30) + 30 UDP + 30 UMP  (cytosol)
   MetaNetX MNXR84311

6. phospho-N-acetylmuramoyl-pentapeptide-transferase (gamma-glutamate) (PAPPT2), EC 2.7.8.13
   UDP-N-acetylmuramoyl-L-alanyl-gamma-D-glutamyl-L-lysyl-D-alanyl-D-alanine + Undecaprenyl phosphate -> Undecaprenyl-diphospho-N-acetylmuramoyl-L-alanyl-gamma-D-glutamyl-L-lysyl-D-alanyl-D-alanine + UMP  (cytosol)
   Genes: SPAR124_RS04755
   MetaNetX MNXR55822

7. UDP-N-acetylglucosamine-N-acetylmuramyl-(pentapeptide)pyrophosphoryl-undecaprenol N-acetylglucosamine transferase (UAGPT2), EC 2.4.1.227
   Undecaprenyl-diphospho-N-acetylmuramoyl-L-alanyl-gamma-D-glutamyl-L-lysyl-D-alanyl-D-alanine + UDP-N-acetyl-alpha-D-glucosamine(2-) -> H+ + Undecaprenyl-diphospho-N-acetylmuramoyl-(N-acetylglucosamine)-L-alanyl-gamma-D-glutamyl-L-lysyl-D-alanyl-D-alanine + UDP  (cytosol)
   Genes: SPAR124_RS06335
   MetaNetX MNXR55984

8. glutamine synthetase (uaaGgla) (GLNSP2), EC 6.3.1.2
   ATP + Ammonium + Undecaprenyl-diphospho-N-acetylmuramoyl-(N-acetylglucosamine)-L-alanyl-gamma-D-glutamyl-L-lysyl-D-alanyl-D-alanine -> ADP + H+ + phosphate + Undecaprenyl-diphospho-N-acetylmuramoyl-(N-acetylglucosamine)-L-alanyl-D-isoglutaminyl-L-lysyl-D-alanyl-D-alanine  (cytosol)
   Genes: SPAR124_RS05450
   MetaNetX MNXR83020

9. phospho-N-acetylmuramoyl-pentapeptide-transferase (meso-2,6-diaminopimelate) (PAPPT3), EC 2.7.8.13
   Undecaprenyl phosphate + UDP-N-acetylmuramoyl-L-alanyl-D-glutamyl-meso-2,6-diaminopimeloyl-D-alanyl-D-alanine -> Undecaprenyl-diphospho-N-acetylmuramoyl-L-alanyl-D-glutamyl-meso-2,6-diaminopimeloyl-D-alanyl-D-alanine + UMP  (cytosol)
   Genes: SPAR124_RS04755
   MetaNetX MNXR4101

10. UDP-N-acetylglucosamine-N-acetylmuramyl-(pentapeptide)pyrophosphoryl-undecaprenol N-acetylglucosamine transferase (UAGPT3), EC 2.4.1.227
   UDP-N-acetyl-alpha-D-glucosamine(2-) + Undecaprenyl-diphospho-N-acetylmuramoyl-L-alanyl-D-glutamyl-meso-2,6-diaminopimeloyl-D-alanyl-D-alanine -> H+ + Undecaprenyl-diphospho-N-acetylmuramoyl-(N-acetylglucosamine)-L-ala-D-glu-meso-2,6-diaminopimeloyl-D-ala-D-ala + UDP  (cytosol)
   Genes: SPAR124_RS06335
   MetaNetX MNXR55985

11. glutamine synthetase (uaagmda) (GLNSP3), EC 6.3.1.2
   ATP + Ammonium + Undecaprenyl-diphospho-N-acetylmuramoyl-(N-acetylglucosamine)-L-ala-D-glu-meso-2,6-diaminopimeloyl-D-ala-D-ala -> ADP + H+ + phosphate + Undecaprenyl-diphospho-N-acetylmuramoyl-(N-acetylglucosamine)-L-alanyl-D-glutaminyl-meso-2,6-diaminopimeloyl-D-alanyl-D-alanine  (cytosol)
   Genes: SPAR124_RS05450
   MetaNetX MNXR83021

12. Peptidoglycan subunit synthesis (PEPGLY)
   Peptidoglycan polymer (n-1 subunits) + H+ + Undecaprenyl-diphospho-N-acetylmuramoyl-(N-acetylglucosamine)-L-ala-D-glu-meso-2,6-diaminopimeloyl-D-ala-D-ala -> Peptidoglycan polymer (n subunits) + CO2 + Undecaprenyl diphosphate  (cytosol)
   Genes: SPAR124_RS12565 or SPAR124_RS04890 or SPAR124_RS13095
   MetaNetX MNXR67415

13. undecaprenyl-diphosphatase (UDCPDP), EC 3.6.1.27
   H2O + Undecaprenyl diphosphate -> H+ + phosphate + Undecaprenyl phosphate  (cytosol)
   Genes: SPAR124_RS05310
   MetaNetX MNXR55989

14. Teichoic acid glucose substituted export (TECAGE)
   Peptidoglycan polymer (n-1 subunits) + Prenol-45n teichoic acid-glucose substituted <-> glycerol teichoic acid (n=45), linked, glucose substituted + Undecaprenyl phosphate  (cytosol)
   MetaNetX MNXR28653

15. Teichoic acid unsubstituted export (TECAUE)
   Peptidoglycan polymer (n-1 subunits) + Prenol-45n teichoic acid <-> glycerol teichoic acid (n=45), linked, unsubstituted + Undecaprenyl phosphate  (cytosol)
   MetaNetX MNXR28652

16. Polyglycerol-phosphate alpha-glucosyltransferase (PGPGT)
   Prenol-45n teichoic acid + 45 UDPglucose <-> 45 H+ + Prenol-45n teichoic acid-glucose substituted + 45 UDP  (cytosol)
   MetaNetX MNXR80491

17. glucosamine-1-phosphate N-acetyltransferase (G1PACT), EC 2.3.1.157
   Acetyl-CoA + D-Glucosamine 1-phosphate -> N-Acetyl-D-glucosamine 1-phosphate + CoA + H+  (cytosol)
   Genes: 760865.3.947_5_4.peg
   MetaNetX MNXR2417

18. glutamine synthetase (uaaAgld) (GLNSP1), EC 6.3.1.2
   ATP + Ammonium + Undecaprenyl-diphospho-N-acetylmuramoyl-(N-acetylglucosamine)-L-alanyl-D-glutamyl-L-lysyl-D-alanyl-D-alanine -> ADP + H+ + phosphate + Undecaprenyl-diphospho-N-acetylmuramoyl-(N-acetylglucosamine)-L-alanyl-D-glutaminyl-L-lysyl-D-alanyl-D-alanine  (cytosol)
   Genes: SPAR124_RS05450
   MetaNetX MNXR83019

19. Hexadecanoyl(palmitoyl)-glycerol-3-phosphate O-acyltransferase (HDG3PACT)
   Glycerol 3-phosphate + fa6coa,Iso-C16:0 CoA Isohexadecanoyl-CoA <-> 1-hexadecanoyl-sn-glycerol 3-phosphate + CoA  (cytosol)
   Genes: SPAR124_RS03490 and SPAR124_RS07090
   MetaNetX MNXR80496

20. isoheptadecanoyl-UDP-glucosyltransferase (monoglucosyl) (IHDUDPMG)
   1,2-Diisoheptadecanoyl-sn-glycerol + UDPglucose <-> H+ + Monoglucosyl-1,2 diisoheptadecanoylglycerol + UDP  (cytosol)
   MetaNetX MNXR80528

21. isoheptadecanoyl-UDP-glucosyltransferase (diglucosyl) (IHDUDPG)
   Monoglucosyl-1,2 diisoheptadecanoylglycerol + UDPglucose <-> Diglucosyl-1,2 diisoheptadecanoylglycerol + H+ + UDP  (cytosol)
   MetaNetX MNXR80519

22. isoheptadecanoyl-lipoteichoic acid synthesis (n=24), linked, unsubstituted (TECA1SI17), EC 2.7.8.12
   24 CDPglycerol + Diglucosyl-1,2 diisoheptadecanoylglycerol <-> 24 CMP + 24 H+ + Isoheptadecanoyllipoteichoic acid (n=24), linked, unsubstituted  (cytosol)
   MetaNetX MNXR28749

23. Isoheptadecanoyl-lipoteichoic acid synthesis n=24 linked glucose substituted (TECA2SI17)
   Isoheptadecanoyllipoteichoic acid (n=24), linked, unsubstituted + 24 UDPglucose <-> 24 H+ + Isoheptadecanoyllipoteichoic acid (n=24), linked, glucose substituted + 24 UDP  (cytosol)
   MetaNetX MNXR80537

24. Isoheptadecanoyl-lipoteichoic acid synthesis n=24 unlinked D-alanine substituted (TECA3SI17)
   24 D-alanine + 24 ATP + Isoheptadecanoyllipoteichoic acid (n=24), linked, unsubstituted -> 24 AMP + 24 H2O + Isoheptadecanoyllipoteichoic acid (n=24), linked, D-alanine substituted + 24 Diphosphate  (cytosol)
   Genes: SPAR124_RS13460
   MetaNetX MNXR28776

25. isoheptadecanoyl-lipoteichoic acid synthesis (n=24), linked, N-acetylglucosamine substituted (TECA5SI17), EC 2.7.8.-
   Isoheptadecanoyllipoteichoic acid (n=24), linked, unsubstituted + 24 UDP-N-acetyl-alpha-D-glucosamine(2-) <-> 24 H+ + Isoheptadecanoyllipoteichoic acid (n=24), linked, N-acetyl-D-glucosamine + 24 UDP  (cytosol)
   MetaNetX MNXR67457

26. phosphoglucosamine mutase (PGAMT), EC 5.4.2.10
   D-Glucosamine 1-phosphate <-> D-Glucosamine 6-phosphate  (cytosol)
   Genes: 760865.3.1473_3.peg
   MetaNetX MNXR4183

27. Stearoyl-glycerol-3-phosphate O-acyltransferase (SGAT)
   Glycerol 3-phosphate + Stearoyl-CoA (n-C18:0CoA) -> 1-octadecanoyl-sn-glycerol 3-phosphate + CoA  (cytosol)
   Genes: SPAR124_RS03490 and SPAR124_RS07090
   MetaNetX MNXR92341

28. Stearoyl-UDP-glucosyltransferase monoglucosyl (SUDPMGT)
   1,2-Diacyl-sn-glycerol (dioctadecanoyl, n-C18:0) + UDPglucose -> H+ + Monoglucosyl-1,2 distearoylglycerol + UDP  (cytosol)
   MetaNetX MNXR94335

29. Stearoyl-UDP-glucosyltransferase diglucosyl (SUDPDGT)
   Monoglucosyl-1,2 distearoylglycerol + UDPglucose -> Diglucosyl-1,2 distearoylglycerol + H+ + UDP  (cytosol)
   MetaNetX MNXR80518

30. stearoyl-lipoteichoic acid synthesis (n=24), linked, unsubstituted (TECA1S180), EC 2.7.8.12
   24 CDPglycerol + Diglucosyl-1,2 distearoylglycerol <-> 24 CMP + 24 H+ + Stearoyllipoteichoic acid (n=24), linked, unsubstituted  (cytosol)
   MetaNetX MNXR28748

31. Stearoyl-lipoteichoic acsd synthesis n=24 linked glucose substituted (TECA2S180)
   Stearoyllipoteichoic acid (n=24), linked, unsubstituted + 24 UDPglucose <-> 24 H+ + Stearoyllipoteichoic acid (n=24), linked, glucose substituted + 24 UDP  (cytosol)
   MetaNetX MNXR80536

32. Stearoyl-lipoteichoic acid synthesis n=24 unlinked D-alanine substituted (TECA3S180)
   24 D-alanine + 24 ATP + Stearoyllipoteichoic acid (n=24), linked, unsubstituted -> 24 AMP + 24 H2O + 24 Diphosphate + Stearoyllipoteichoic acid (n=24), linked, D-alanine substituted  (cytosol)
   Genes: SPAR124_RS13460
   MetaNetX MNXR28775

33. stearoyl-lipoteichoic acid synthesis (n=24), linked, N-acetylglucosamine substituted (TECA5S180), EC 2.7.8.-
   Stearoyllipoteichoic acid (n=24), linked, unsubstituted + 24 UDP-N-acetyl-alpha-D-glucosamine(2-) <-> 24 H+ + Stearoyllipoteichoic acid (n=24), linked, N-acetyl-D-glucosamine + 24 UDP  (cytosol)
   MetaNetX MNXR67456

34. Tetradecanoyl-CoA(myristoyl)-glycerol-3-phosphate O-acyltransferase (TDG3PACT)
   Glycerol 3-phosphate + Tetradecanoyl-CoA (n-C14:0CoA) <-> 1-tetradecanoyl-sn-glycerol 3-phosphate + CoA  (cytosol)
   Genes: SPAR124_RS03490 and SPAR124_RS07090
   MetaNetX MNXR28660

35. DTDP-4-Dehydrorhamnose 3, 5-Epimerase (TDPDRE), EC 5.1.3.13
   dTDP-4-dehydro-6-deoxy-alpha-D-glucose(2-) -> dTDP-4-dehydro-6-deoxy-L-mannose(2-)  (cytosol)
   Genes: SPAR124_RS04850
   MetaNetX MNXR74752

36. anteisoheptadecanoyl-lipoteichoic acid synthesis (n=24), linked, unsubstituted (TECA1SAI17), EC 2.7.8.12
   24 CDPglycerol + Diglucosyl-1,2 dianteisoheptadecanoylglycerol <-> Anteisoheptadecanoyllipoteichoic acid (n=24), linked, unsubstituted + 24 CMP + 24 H+  (cytosol)
   MetaNetX MNXR28750

37. Anteisoheptadecanoyl-lipoteichoic acid synthesis n=24 linked glucose substituted (TECA2SAI17)
   Anteisoheptadecanoyllipoteichoic acid (n=24), linked, unsubstituted + 24 UDPglucose <-> Anteisoheptadecanoyllipoteichoic acid (n=24), linked, glucose substituted + 24 H+ + 24 UDP  (cytosol)
   MetaNetX MNXR80538

38. Anteisoheptadecanoyl-lipoteichoic acid synthesis n=24 unlinked D-alanine substituted (TECA3SAI17)
   Anteisoheptadecanoyllipoteichoic acid (n=24), linked, unsubstituted + 24 D-alanine + 24 ATP -> Anteisoheptadecanoyllipoteichoic acid (n=24), linked, D-alanine substituted + 24 AMP + 24 H2O + 24 Diphosphate  (cytosol)
   Genes: SPAR124_RS13460
   MetaNetX MNXR28777

39. anteisoheptadecanoyl-lipoteichoic acid synthesis (n=24), linked, N-acetylglucosamine substituted (TECA5SAI17), EC 2.7.8.-
   Anteisoheptadecanoyllipoteichoic acid (n=24), linked, unsubstituted + 24 UDP-N-acetyl-alpha-D-glucosamine(2-) <-> Anteisoheptadecanoyllipoteichoic acid (n=24), linked, N-acetyl-D-glucosamine + 24 H+ + 24 UDP  (cytosol)
   MetaNetX MNXR67458

40. Myristoyl-lipoteichoic acid synthesis n=24 unlinked D-alanine substituted (TECA3S140)
   24 D-alanine + 24 ATP + Myristoyllipoteichoic acid (n=24), linked, unsubstituted -> 24 AMP + 24 H2O + Myristoyllipoteichoic acid (n=24), linked, D-alanine substituted + 24 Diphosphate  (cytosol)
   Genes: SPAR124_RS13460
   MetaNetX MNXR94336

41. Palmitoyl-lipoteichoic acid synthesis n=24 unlinked D-alanine substituted (TECA3S160)
   24 D-alanine + 24 ATP + Palmitoyllipoteichoic acid (n=24), linked, unsubstituted -> 24 AMP + 24 H2O + Palmitoyllipoteichoic acid (n=24), linked, D-alanine substituted + 24 Diphosphate  (cytosol)
   Genes: SPAR124_RS13460
   MetaNetX MNXR28773

42. Anteisopentadecanoyl-lipoteichoic acid synthesis n=24 unlinked D-alanine substituted (TECA3SAI15)
   Anteisopentadecanoyllipoteichoic acid (n=24), linked, unsubstituted + 24 D-alanine + 24 ATP -> Anteisopentadecanoyllipoteichoic acid (n=24), linked, D-alanine substituted + 24 AMP + 24 H2O + 24 Diphosphate  (cytosol)
   Genes: SPAR124_RS13460
   MetaNetX MNXR80543

43. Isotetradecanoyl-lipoteichoic acid synthesis n=24 unlinked D-alanine substituted (TECA3SI14)
   24 D-alanine + 24 ATP + Isotetradecanoyllipoteichoic acid (n=24), linked, unsubstituted -> 24 AMP + 24 H2O + Isotetradecanoyllipoteichoic acid (n=24), linked, D-alanine substituted + 24 Diphosphate  (cytosol)
   Genes: SPAR124_RS13460
   MetaNetX MNXR28778

44. Isopentadecanoyl-lipoteichoic acid synthesis n=24 unlinked D-alanine substituted (TECA3SI15)
   24 D-alanine + 24 ATP + Isopentadecanoyllipoteichoic acid (n=24), linked, unsubstituted -> 24 AMP + 24 H2O + Isopentadecanoyllipoteichoic acid (n=24), linked, D-alanine substituted + 24 Diphosphate  (cytosol)
   Genes: SPAR124_RS13460
   MetaNetX MNXR28779

45. Isohexadecanoyl-lipoteichoic acid synthesis n=24 unlinked D-alanine substituted (TECA3SI16)
   24 D-alanine + 24 ATP + Isohexadecanoyllipoteichoic acid (n=24), linked, unsubstituted -> 24 AMP + 24 H2O + Isohexadecanoyllipoteichoic acid (n=24), linked, D-alanine substituted + 24 Diphosphate  (cytosol)
   Genes: SPAR124_RS13460
   MetaNetX MNXR28781

46. UDP-N-acetylenolpyruvoylglucosamine reductase (UAPGR), EC 1.1.1.158
   H+ + NADPH + UDP-N-acetyl-3-O-(1-carboxyvinyl)-D-glucosamine -> NADP+ + UDP-N-acetylmuramate  (cytosol)
   Genes: SPAR124_RS09410
   MetaNetX MNXR55988

47. UDP-N-acetylmuramoyl-L-alanine synthetase (UAMAS), EC 6.3.2.8
   L-alanine + ATP + UDP-N-acetylmuramate -> ADP + H+ + phosphate + UDP-N-acetylmuramoyl-L-alanine  (cytosol)
   Genes: SPAR124_RS10000
   MetaNetX MNXR55986

48. UDP-N-acetylmuramoyl-L-alanyl-D-glutamate synthetase (UAMAGS), EC 6.3.2.9
   ATP + D-Glutamate + UDP-N-acetylmuramoyl-L-alanine -> ADP + H+ + phosphate + UDP-N-acetylmuramoyl-L-alanyl-D-glutamate  (cytosol)
   Genes: SPAR124_RS06330
   MetaNetX MNXR5205

49. UDP-N-acetylmuramoyl-L-alanyl-D-glutamyl-meso-2,6-diaminopimelate synthetase (UAAGDS), EC 6.3.2.13
   meso-2,6-Diaminoheptanedioate + ATP + UDP-N-acetylmuramoyl-L-alanyl-D-glutamate -> ADP + H+ + phosphate + UDP-N-acetylmuramoyl-L-alanyl-D-gamma-glutamyl-meso-2,6-diaminopimelate  (cytosol)
   MetaNetX MNXR5186

50. UDP-N-acetylmuramoyl-L-alanyl-D-glutamyl-meso-2,6-diaminopimeloyl-D-alanyl-D-alanine synthetase (UGMDDS), EC 6.3.2.15
   D-Alanyl-D-alanine + ATP + UDP-N-acetylmuramoyl-L-alanyl-D-gamma-glutamyl-meso-2,6-diaminopimelate -> ADP + H+ + phosphate + UDP-N-acetylmuramoyl-L-alanyl-D-glutamyl-meso-2,6-diaminopimeloyl-D-alanyl-D-alanine  (cytosol)
   MetaNetX MNXR5251

51. Undecaprenyl diphosphate synthase (UDCPDPS), EC 2.5.1.31
   Farnesyl diphosphate + 8 Isopentenyl diphosphate -> 8 Diphosphate + Undecaprenyl diphosphate  (cytosol)
   Genes: SPAR124_RS04465
   MetaNetX MNXR55990

52. URFGTT, EC 2.1.1.-
   2-Octaprenyl-6-methoxy-1,4-benzoquinone + S-Adenosyl-L-methionine -> 2-Octaprenyl-3-methyl-6-methoxy-1,4-benzoquinone + S-Adenosyl-L-homocysteine + H+  (cytosol)
   Genes: 760865.3.1491_13.peg
   MetaNetX MNXR56039

Genes: SPAR124_RS13460, SPAR124_RS13475, SPAR124_RS13470, SPAR124_RS13465, 760865.3.947_5_4.peg, SPAR124_RS05450, SPAR124_RS03490, SPAR124_RS07090, SPAR124_RS04755, SPAR124_RS12565, SPAR124_RS04890, SPAR124_RS13095, 760865.3.1473_3.peg, SPAR124_RS04850, SPAR124_RS06335, SPAR124_RS06330, SPAR124_RS10000, SPAR124_RS09410, SPAR124_RS05310, SPAR124_RS04465, 760865.3.1491_13.peg